EMBL GEMs Inquilinus limosus DSM 16000: Murein Biosynthesis
Organism: Inquilinus limosus DSM 16000
12 reactions and 9 genes.
The model file names no subsystems; reactions are grouped by the subsystem or pathway that their identifiers have in BiGG, VMH, KEGG or MetaCyc, so a group may be only a fragment of its pathway.

- N-Acetyl-D-mannosamine + H2O + Phosphoenolpyruvate -> N-Acetylneuraminate + Phosphate in the cytosol. N-Acetylneuraminate pyruvate-lyase (EC 2.5.1.56), encoded by WP_026872264.1.
- H2O + Two linked disacharide pentapeptide and tripeptide murein units (uncrosslinked, middle of chain) -> D-Alanine + Two linked disacharide tetrapeptide and tripeptide murein units (uncrosslinked, middle of chain) in the periplasm. Murein D,D-carboxypeptidase (murein5p3p) (periplasm) (EC 3.4.16.4), encoded by WP_051247566.1 or WP_051248361.1.
- 2 Undecaprenyl-diphospho-N-acetylmuramoyl-(N-acetylglucosamine)-L-ala-D-glu-meso-2,6-diaminopimeloyl-D-ala-D-ala [cytosol] -> 2 H+ [cytosol] + 2 Undecaprenyl diphosphate [cytosol] + Two linked disacharide pentapeptide murein units (uncrosslinked, middle of chain) [periplasm]. Murein polymerizing transglycosylase, encoded by WP_026868630.1 or WP_051249359.1 or WP_081688693.1 or (WP_026868630.1 and WP_026873534.1).
- Two linked disacharide pentapeptide murein units (uncrosslinked, middle of chain) -> D-Alanine + Two disacharide linked murein units, pentapeptide crosslinked tetrapeptide (A2pm->D-ala) (middle of chain) in the periplasm. Murein crosslinking transpeptidase 1A:(A2pm->D-ala) (periplasm), encoded by WP_026873549.1 or WP_051249359.1.
- H2O + Two disacharide linked murein units, pentapeptide crosslinked tetrapeptide (A2pm->D-ala) (middle of chain) -> D-Alanine + Two disacharide linked murein units, tetrapeptide corsslinked tetrapeptide (A2pm->D-ala) (middle of chain) in the periplasm. Murein D,D-carboxypeptidase (murein5px4p) (periplasm) (EC 3.4.16.4), encoded by WP_051247566.1 or WP_051248361.1.
- Two linked disacharide pentapeptide murein units (uncrosslinked, middle of chain) -> D-Alanyl-D-alanine + Two disacharide linked murein units, pentapeptide corsslinked tripeptide (A2pm->A2pm) (middle of chain) in the periplasm. Murein crosslinking transpeptidase 1B:(A2pm->A2pm) (periplasm), encoded by WP_026873549.1 or WP_051249359.1.
- H2O + Two disacharide linked murein units, pentapeptide corsslinked tripeptide (A2pm->A2pm) (middle of chain) -> D-Alanyl-D-alanine + Two disacharide linked murein units, tripeptide crosslinked tripeptide (A2pm->A2pm) (middle of chain) in the periplasm. Murein L,D-carboxypeptidase (murein5px3p) (periplasm) (EC 3.4.17.13), no gene assigned.
- H2O + Two linked disacharide pentapeptide murein units (uncrosslinked, middle of chain) -> D-Alanine + Two linked disacharide pentapeptide and tetrapeptide murein units (uncrosslinked, middle of chain) in the periplasm. Murein D,D-carboxypeptidase (murein5p5p) (periplasm) (EC 3.4.16.4), encoded by WP_051247566.1 or WP_051248361.1.
- H2O + Two linked disacharide pentapeptide and tetrapeptide murein units (uncrosslinked, middle of chain) -> D-Alanine + Two linked disacharide tetrapeptide murein units (uncrosslinked, middle of chain) in the periplasm. Murein D,D-carboxypeptidase (murein5p4p) (periplasm) (EC 3.4.16.4), encoded by WP_051247566.1 or WP_051248361.1.
- Undecaprenyl-diphospho-N-acetylmuramoyl-(N-acetylglucosamine)-L-ala-D-glu-meso-2,6-diaminopimeloyl-D-ala-D-ala [cytosol] + Two linked disacharide pentapeptide murein units (uncrosslinked, middle of chain) [periplasm] -> H+ [cytosol] + Undecaprenyl diphosphate [cytosol] + Three linked disacharide pentapeptide murein units (uncrosslinked, middle of chain) [periplasm]. Murein polymerizing transglycosylase 2 (three linked units), encoded by WP_026868630.1 or WP_051249359.1 or WP_081688869.1 or (WP_026868630.1 and WP_026873534.1).
- Three linked disacharide pentapeptide murein units (uncrosslinked, middle of chain) -> 2 D-Alanine + Three disacharide linked murein units (pentapeptide crosslinked tetrapeptide (A2pm->D-ala) tetrapeptide corsslinked tetrapeptide (A2pm->D-ala)) (middle of chain) in the periplasm. Murein crosslinking transpeptidase 1A:(A2pm->D-ala) (periplasm), encoded by WP_026873549.1 or WP_051249359.1.
- H2O + Three disacharide linked murein units (pentapeptide crosslinked tetrapeptide (A2pm->D-ala) tetrapeptide corsslinked tetrapeptide (A2pm->D-ala)) (middle of chain) -> D-Alanine + Three disacharide linked murein units (tetrapeptide crosslinked tetrapeptide (A2pm->D-ala) & tetrapeptide corsslinked tetrapeptide (A2pm->D-ala)) (middle of chain) in the periplasm. Murein D,D-carboxypeptidase (murein5px4px4p) (periplasm) (EC 3.4.16.4), encoded by WP_051247566.1 or WP_051248361.1.